Pathway: Metabolic pathways - Trachypithecus francoisi (Francois's langur) (part 9 of 14)
KEGG pathway tfn01100
Organism: Trachypithecus francoisi (Francois's langur) (Eukaryotes > Animals > Mammals > Primates)
Genes are placed on KEGG's reference pathway by orthology. The organism may not use every step.

## Further reactions
- D-Fructose 1-phosphate <=> Glycerone phosphate. D-Fructose 1-phosphate <=> Glycerone phosphate + D-Glyceraldehyde (R02568, EC 4.1.2.13). Catalysed by fructose-bisphosphate aldolase, class I: ALDOC, ALDOA, ALDOB.
- alpha-D-Glucose <=> beta-D-Glucose (R01602, EC 5.1.3.3). Catalysed by aldose 1-epimerase: GALM.
- beta-D-Glucose <=> beta-D-Glucose 6-phosphate. ATP + beta-D-Glucose <=> ADP + beta-D-Glucose 6-phosphate (R01600, EC 2.7.1.1, 2.7.1.2). Catalysed by hexokinase: HK2, HK3, HKDC1, HK1, 117099756; glucokinase: GCK.
- beta-D-Glucose <=> beta-D-Glucose 6-phosphate. beta-D-Glucose + ADP <=> beta-D-Glucose 6-phosphate + AMP (R09086, EC 2.7.1.147). Catalysed by ADP-dependent glucokinase: ADPGK.
- alpha-D-Glucose <=> Dextrin. Dextrin + H2O <=> D-Glucose + Dextrin (R01791, EC 3.2.1.10, 3.2.1.3). Catalysed by sucrase-isomaltase: SI (117083676); maltase-glucoamylase: MGAM2 (117072657), MGAM (117073450).
- alpha-D-Glucose 6-phosphate <=> alpha-D-Glucose. alpha-D-Glucose 6-phosphate + H2O <=> alpha-D-Glucose + Orthophosphate (R01788, EC 3.1.3.9). Catalysed by glucose-6-phosphatase: G6PC3 (117066897), G6PC1 (117066932), G6PC2 (117094898).
- (Man)1 (Ser/Thr)1 <=> (GlcNAc)1 (Man)1 (Ser/Thr)1. UDP-N-acetyl-D-glucosamine + G13027 <=> UDP + G13026 (R07619, EC 2.4.1.-). Catalysed by beta-1,2-N-acetylglucosaminyltransferase: POMGNT1 (117092659).
- (GlcNAc)1 (Man)1 (Ser/Thr)1 <=> (GlcNAc)2 (Man)1 (Ser/Thr)1. UDP-N-acetyl-D-glucosamine + G13026 <=> UDP + G13028 (R07621, EC 2.4.1.-). Catalysed by mannosyl alpha-1,6-glycoprotein beta-1,6-N-acetyl-glucosaminyltransferase, isozyme B: MGAT5B.
- CTP <=> CMP. CTP + H2O <=> CMP + Diphosphate (R00515, EC 3.6.1.9, 3.6.1.-). Catalysed by ectonucleotide pyrophosphatase/phosphodiesterase family member 1/3: ENPP1, ENPP3; putative bifunctional nucleoside triphosphate pyrophosphatase / methyltransferase: ASMTL (117076065).
- CMP <=> Cytidine. CMP + H2O <=> Cytidine + Orthophosphate (R00511, EC 3.1.3.5, 3.1.3.91). Catalysed by 5'-nucleotidase: NT5C1B, NT5C, NT5C2, NT5M, NT5C1A; 5'-nucleotidase: NT5E; 7-methylguanosine nucleotidase: NT5C3B (117066986), NT5C3A (117073367).
- Cytidine <=> Uridine. Cytidine + H2O <=> Uridine + Ammonia (R01878, EC 3.5.4.5). Catalysed by cytidine deaminase: CDA (117093188); cytidine deaminase: CDADC1 (117063248).
- Malonate <=> Malonyl-CoA. ATP + Malonate + CoA <=> AMP + Diphosphate + Malonyl-CoA (R12300, EC 6.2.1.76, 6.2.1.-). Catalysed by malonyl-CoA/methylmalonyl-CoA synthetase: ACSF3.
- CMP <=> Cytidine. ATP + Cytidine <=> ADP + CMP (R00513, EC 2.7.1.48). Catalysed by uridine kinase: UCKL1 (117069134), UCK1 (117073497), UCK2 (117076761).
- CMP <=> Cytidine. UTP + Cytidine <=> UDP + CMP (R00516). Catalysed by uridine kinase: UCKL1, UCK1, UCK2.
- CMP <=> Cytidine. GTP + Cytidine <=> GDP + CMP (R00517, EC 2.7.1.48). Catalysed by uridine kinase: UCKL1, UCK1, UCK2.
- CMP <=> Cytidine. dATP + Cytidine <=> dADP + CMP (R01548). Catalysed by uridine kinase: UCKL1, UCK1, UCK2.
- CMP <=> Cytidine. dGTP + Cytidine <=> dGDP + CMP (R02091). Catalysed by uridine kinase: UCKL1, UCK1, UCK2.
- CMP <=> Cytidine. dCTP + Cytidine <=> dCDP + CMP (R02371). Catalysed by uridine kinase: UCKL1, UCK1, UCK2.
- CMP <=> Cytidine. dUTP + Cytidine <=> dUDP + CMP (R02372). Catalysed by uridine kinase: UCKL1, UCK1, UCK2.
- CTP <=> CDP. CTP + H2O <=> CDP + Orthophosphate (R00569, EC 3.6.1.5). Catalysed by apyrase: ENTPD1, ENTPD3, ENTPD8.
- CDP <=> CMP. ATP + CMP <=> ADP + CDP (R00512, EC 2.7.4.14). Catalysed by UMP-CMP kinase: CMPK1; UMP-CMP kinase 2, mitochondrial: CMPK2.
- CDP <=> CMP. CDP + H2O <=> CMP + Orthophosphate (R00514, EC 3.6.1.5). Catalysed by apyrase: ENTPD1, ENTPD3, ENTPD8.
- dCTP <=> dCMP. dCTP + H2O <=> dCMP + Diphosphate (R01668, EC 3.6.1.12). Catalysed by dCTP diphosphatase: DCTPP1 (117087647).
- UTP <=> UDP. UTP + H2O <=> UDP + Orthophosphate (R00159, EC 3.6.1.5). Catalysed by apyrase: ENTPD1, ENTPD3, ENTPD8.
- dUDP <=> dUMP. ATP + dUMP <=> ADP + dUDP (R02098, EC 2.7.4.9). Catalysed by dTMP kinase: DTYMK.
- dUMP <=> dCMP. dCMP + H2O <=> dUMP + Ammonia (R01663, EC 3.5.4.12). Catalysed by dCMP deaminase: DCTD (117086172).
- L-Lysine + Biotin <=> Biocytin. Biocytin + H2O <=> Biotin + L-Lysine (R01077, EC 3.5.1.12). Catalysed by biotinidase: BTD (117084205).
- D-Proline <=> 1-Pyrroline-2-carboxylate. D-Proline + Oxygen <=> 1-Pyrroline-2-carboxylate + Hydrogen peroxide (R02894, EC 1.4.3.3). Catalysed by D-amino-acid oxidase: DAO.
- Cadaverine <=> 5-Aminopentanal. Cadaverine + H2O + Oxygen <=> 5-Aminopentanal + Ammonia + Hydrogen peroxide (R06740, EC 1.4.3.21). Catalysed by primary-amine oxidase: AOC3 (117066933), AOC2 (117066934).
- (S)-2,3,4,5-Tetrahydropyridine-2-carboxylate <=> L-Pipecolate. L-Pipecolate + Oxygen <=> (S)-2,3,4,5-Tetrahydropyridine-2-carboxylate + Hydrogen peroxide (R02204, EC 1.5.3.7). Catalysed by sarcosine oxidase / L-pipecolate oxidase: PIPOX.
- L-Serine <=> D-Serine (R00589, EC 5.1.1.18). Catalysed by serine racemase: SRR (117067936).
- L-Serine <=> Dehydroalanine. L-Serine <=> Dehydroalanine + H2O (R00590, EC 4.3.1.17). Catalysed by L-serine/L-threonine ammonia-lyase: SDSL, SDS.
- L-Serine <=> L-Cysteine. L-Serine + Hydrogen sulfide <=> L-Cysteine + H2O (R00891, EC 4.2.1.22). Catalysed by cystathionine beta-synthase: CBS.
- L-Serine <=> 5,10-Methylenetetrahydromethanopterin. L-Serine + 5,6,7,8-Tetrahydromethanopterin <=> 5,10-Methylenetetrahydromethanopterin + Glycine + H2O (R09099, EC 2.1.2.1). Catalysed by glycine hydroxymethyltransferase: SHMT1, SHMT2.
- Chitin <=> N-Acetyl-D-glucosamine. Chitin + H2O <=> N-Acetyl-D-glucosamine + Chitin (R01206, EC 3.2.1.14). Catalysed by chitinase: CHIA (117074156), CHIT1 (117075000).
- N-Acetyl-D-glucosamine <=> N-Acetyl-D-mannosamine (R01207, EC 5.1.3.8). Catalysed by N-acylglucosamine 2-epimerase: RENBP (117063333).
- Chitin <=> Chitobiose. Chitin + H2O <=> Chitobiose + Chitin (R02334, EC 3.2.1.14). Catalysed by chitinase: CHIA, CHIT1.
- Chitobiose <=> N-Acetyl-D-glucosamine. Chitobiose + H2O <=> 2 N-Acetyl-D-glucosamine (R00022, EC 3.2.1.52). Catalysed by hexosaminidase: HEXB, HEXA.
- Uroporphyrinogen I <=> Coproporphyrinogen I. Uroporphyrinogen I <=> Coproporphyrinogen I + 4 CO2 (R04972, EC 4.1.1.37). Catalysed by uroporphyrinogen decarboxylase: UROD.
- Heme <=> Biliverdin. Heme + 3 [Reduced NADPH---hemoprotein reductase] + 3 Oxygen <=> Biliverdin + CO + Fe2+ + 3 [Oxidized NADPH---hemoprotein reductase] + 3 H2O (R00311, EC 1.14.14.18). Catalysed by heme oxygenase 1: HMOX1 (117095936); heme oxygenase 2: HMOX2 (117097713).
- Heme <=> Cytochrome c. Cytochrome c <=> Apocytochrome c + Heme (R02480, EC 4.4.1.17). Catalysed by cytochrome c heme-lyase: 117077221.
- Heme <=> Heme O. Heme + H2O + trans,trans-Farnesyl diphosphate <=> Heme O + Diphosphate (R07411, EC 2.5.1.141). Catalysed by heme o synthase: 117067668.
- Heme O <=> Heme A. Heme O + H2O + 2 Acceptor <=> Heme A + 2 Reduced acceptor (R07412, EC 1.17.99.9). Catalysed by heme a synthase: COX15 (117068653).
- L-Proline <=> Hydroxyproline. L-Proline + 2-Oxoglutarate + Oxygen <=> Hydroxyproline + Succinate + CO2 (R01252, EC 1.14.11.2). Catalysed by prolyl 4-hydroxylase: P4HA2 (117065900), P4HA3 (117079783), P4HA1 (117082686).
- Hydroxyproline <=> L-1-Pyrroline-3-hydroxy-5-carboxylate. Hydroxyproline + NAD+ <=> L-1-Pyrroline-3-hydroxy-5-carboxylate + NADH + H+ (R03291, EC 1.5.1.2). Catalysed by pyrroline-5-carboxylate reductase: PYCR1, PYCR2, PYCR3.
- Hydroxyproline <=> L-1-Pyrroline-3-hydroxy-5-carboxylate. Hydroxyproline + NADP+ <=> L-1-Pyrroline-3-hydroxy-5-carboxylate + NADPH + H+ (R03293, EC 1.5.1.2). Catalysed by pyrroline-5-carboxylate reductase: PYCR1, PYCR2, PYCR3.
- Hydroxyproline <=> L-1-Pyrroline-3-hydroxy-5-carboxylate. Hydroxyproline + Quinone <=> L-1-Pyrroline-3-hydroxy-5-carboxylate + Hydroquinone (R03295, EC 1.5.5.3). Catalysed by hydroxyproline dehydrogenase: 117092378.
- alpha-D-Ribose 1-phosphate <=> D-Ribose 5-phosphate (R01057, EC 5.4.2.2, 5.4.2.7). Catalysed by phosphoglucomutase: PGM1; phosphoglucomutase / phosphopentomutase: PGM2.
- UMP <=> UTP. UTP + H2O <=> UMP + Diphosphate (R00662, EC 3.6.1.9, 3.6.1.-). Catalysed by ectonucleotide pyrophosphatase/phosphodiesterase family member 1/3: ENPP1, ENPP3; putative bifunctional nucleoside triphosphate pyrophosphatase / methyltransferase: ASMTL.
- UMP <=> Uridine. UMP + H2O <=> Uridine + Orthophosphate (R00963, EC 3.1.3.5). Catalysed by 5'-nucleotidase: NT5C1B, NT5C, NT5C2, NT5M, NT5C1A; 5'-nucleotidase: NT5E.
- UMP <=> Uridine. UTP + Uridine <=> UDP + UMP (R00967). Catalysed by uridine kinase: UCKL1, UCK1, UCK2.
- UMP <=> Uridine. GTP + Uridine <=> GDP + UMP (R00968, EC 2.7.1.48). Catalysed by uridine kinase: UCKL1, UCK1, UCK2.
- UMP <=> Uridine. ITP + Uridine <=> IDP + UMP (R00970). Catalysed by uridine kinase: UCKL1, UCK1, UCK2.
- UMP <=> Uridine. dGTP + Uridine <=> dGDP + UMP (R01880). Catalysed by uridine kinase: UCKL1, UCK1, UCK2.
- UMP <=> Uridine. dTTP + Uridine <=> dTDP + UMP (R02097). Catalysed by uridine kinase: UCKL1, UCK1, UCK2.
- UMP <=> Uridine. dCTP + Uridine <=> dCDP + UMP (R02327). Catalysed by uridine kinase: UCKL1, UCK1, UCK2.
- UMP <=> Uridine. dUTP + Uridine <=> dUDP + UMP (R02332). Catalysed by uridine kinase: UCKL1, UCK1, UCK2.
- Riboflavin <=> FMN. FMN + H2O <=> Riboflavin + Orthophosphate (R00548, EC 3.1.3.2). Catalysed by tartrate-resistant acid phosphatase type 5: ACP5 (117074715); low molecular weight phosphotyrosine protein phosphatase: ACP1; lysosomal acid phosphatase: ACP2 (117080147).
- FAD <=> FMN. FAD + H2O <=> AMP + FMN (R00160, EC 3.6.1.9). Catalysed by ectonucleotide pyrophosphatase/phosphodiesterase family member 1/3: ENPP1, ENPP3.
- Thiamin diphosphate <=> Thiamin monophosphate. Thiamin diphosphate + H2O <=> Thiamin monophosphate + Orthophosphate (R00615, EC 3.6.1.15). Catalysed by nucleoside-triphosphatase: NTPCR.
- Thiamin diphosphate <=> Thiamin triphosphate. Thiamin triphosphate + H2O <=> Thiamin diphosphate + Orthophosphate (R00618, EC 3.6.1.28). Catalysed by thiamine-triphosphatase: THTPA (117069953).
- Thiamin diphosphate <=> Thiamin triphosphate. Thiamin diphosphate + ADP <=> Thiamin triphosphate + AMP (R11319, EC 2.7.4.3). Catalysed by adenylate kinase: AK7, AK1, AK8, 117074193, 117084959, AK4, AK5, AK2.
- 1-Phosphatidyl-D-myo-inositol <=> Inositol 1-phosphate. 1-Phosphatidyl-D-myo-inositol + H2O <=> Inositol 1-phosphate + 1,2-Diacyl-sn-glycerol (R03332, EC 3.1.4.11). Catalysed by phosphatidylinositol phospholipase C, gamma-1: PLCG1; phosphatidylinositol phospholipase C, delta: PLCD3, PLCD1, PLCD4; phosphatidylinositol phospholipase C, beta: PLCB4, PLCB1, PLCB2, PLCB3; phosphatidylinositol phospholipase C, gamma-2: PLCG2; phosphatidylinositol phospholipase C, epsilon: 117091955; phosphatidylinositol phospholipase C, zeta: PLCZ1; phosphatidylinositol phospholipase C, eta: PLCH1, PLCH2.
- Inositol 1-phosphate <=> myo-Inositol. Inositol 1-phosphate + H2O <=> myo-Inositol + Orthophosphate (R01185, EC 3.1.3.25). Catalysed by myo-inositol-1(or 4)-monophosphatase: IMPA2, IMPA1.
- myo-Inositol + CDP-diacylglycerol <=> 1-Phosphatidyl-D-myo-inositol. CDP-diacylglycerol + myo-Inositol <=> CMP + 1-Phosphatidyl-D-myo-inositol (R01802, EC 2.7.8.11). Catalysed by CDP-diacylglycerol--inositol 3-phosphatidyltransferase: CDIPT (117087626).
- 1-Phosphatidyl-D-myo-inositol <=> 1-Phosphatidyl-1D-myo-inositol 3-phosphate. ATP + 1-Phosphatidyl-D-myo-inositol <=> ADP + 1-Phosphatidyl-1D-myo-inositol 3-phosphate (R03362, EC 2.7.1.137, 2.7.1.154). Catalysed by phosphatidylinositol 3-kinase: PIK3C3 (117063959); phosphatidylinositol-4-phosphate 3-kinase: PIK3C2B (117075303), PIK3C2A (117081669), PIK3C2G (117090430).
- 1-Phosphatidyl-D-myo-inositol <=> 1-Phosphatidyl-1D-myo-inositol 3-phosphate. 1-Phosphatidyl-1D-myo-inositol 3-phosphate + H2O <=> 1-Phosphatidyl-D-myo-inositol + Orthophosphate (R03363, EC 3.1.3.64, 3.1.3.67). Catalysed by myotubularin: MTM1 (117078516); phosphatidylinositol-3,4,5-trisphosphate 3-phosphatase and dual-specificity protein phosphatase PTEN: PTEN (117086074).
- 1-Phosphatidyl-D-myo-inositol <=> 1-Phosphatidyl-1D-myo-inositol 4-phosphate. 1-Phosphatidyl-1D-myo-inositol 4-phosphate + H2O <=> 1-Phosphatidyl-D-myo-inositol + Orthophosphate (R11680, EC 3.1.3.-). Catalysed by phosphatidylinositol 4-phosphatase: SACM1L (117080048); phosphatidylinositol 4-phosphatase: INPP5F (117065815).
- 1-Phosphatidyl-1D-myo-inositol 4-phosphate <=> 1-Phosphatidyl-D-myo-inositol 4,5-bisphosphate. 1-Phosphatidyl-D-myo-inositol 4,5-bisphosphate + H2O <=> 1-Phosphatidyl-1D-myo-inositol 4-phosphate + Orthophosphate (R04404, EC 3.1.3.36). Catalysed by inositol polyphosphate 5-phosphatase INPP5B/F: OCRL (117077455), INPP5B (117092845); inositol polyphosphate 5-phosphatase INPP5E: INPP5E (117099154); synaptojanin: SYNJ1 (117095700), SYNJ2 (117097233).
- 1-Phosphatidyl-1D-myo-inositol 4-phosphate <=> 1-Phosphatidyl-1D-myo-inositol 3,4-bisphosphate. ATP + 1-Phosphatidyl-1D-myo-inositol 4-phosphate <=> ADP + 1-Phosphatidyl-1D-myo-inositol 3,4-bisphosphate (R05795, EC 2.7.1.154). Catalysed by phosphatidylinositol-4-phosphate 3-kinase: PIK3C2B, PIK3C2A, PIK3C2G.
- 1-Phosphatidyl-1D-myo-inositol 3,4-bisphosphate <=> 1-Phosphatidyl-1D-myo-inositol 3-phosphate. 1-Phosphatidyl-1D-myo-inositol 3,4-bisphosphate + H2O <=> 1-Phosphatidyl-1D-myo-inositol 3-phosphate + Orthophosphate (R07299, EC 3.1.3.66). Catalysed by inositol polyphosphate-4-phosphatase: INPP4B, INPP4A.
- (GlcN)1 (Ino-P)1 <=> 6-(alpha-D-glucosaminyl)-1D-myo-inositol. G00144 + H2O <=> 6-(alpha-D-glucosaminyl)-1D-myo-inositol + Phosphatidate (R06623, EC 3.1.4.50). Catalysed by glycosylphosphatidylinositol phospholipase D: GPLD1 (117086801).
- (GlcN)1 (Ino(acyl)-P)1 (Man)3 (EtN)1 (P)1 <=> (GlcN)1 (Ino(acyl)-P)1 (Man)4 (EtN)1 (P)1. Dolichyl phosphate D-mannose + G00149 <=> Dolichyl phosphate + G00140 (R07129, EC 2.4.1.-). Catalysed by GPI mannosyltransferase 4: PIGZ (117084448).
- (GlcN)1 (Ino(acyl)-P)1 (Man)4 (EtN)1 (P)1 <=> (GlcN)1 (Ino(acyl)-P)1 (Man)4 (EtN)2 (P)2. Phosphatidylethanolamine + G00140 <=> 1,2-Diacyl-sn-glycerol + G00141 (R05923, EC 2.7.-.-). Catalysed by GPI ethanolamine phosphate transferase 2/3 subunit F: PIGF; GPI ethanolamine phosphate transferase 3 subunit O: PIGO.
- (GlcN)1 (Ino(acyl)-P)1 (Man)4 (EtN)2 (P)2 <=> (GlcN)1 (Ino(acyl)-P)1 (Man)4 (EtN)3 (P)3. Phosphatidylethanolamine + G00141 <=> 1,2-Diacyl-sn-glycerol + G00151 (R05924, EC 2.7.-.-). Catalysed by GPI ethanolamine phosphate transferase 2/3 subunit F: PIGF; ethanolamine phosphate transferase 2 subunit G: PIGG.
- Menaquinone <=> Menaquinol. Menaquinone + H+ + NADH <=> Menaquinol + NAD+ (R02964, EC 1.6.5.2). Catalysed by NAD(P)H dehydrogenase (quinone): NQO1 (117087977).
- 2-Polyprenyl-6-methoxyphenol <=> 2-Polyprenyl-6-methoxy-1,4-benzoquinone. 2-Polyprenyl-6-methoxyphenol + Oxygen <=> 2-Polyprenyl-6-methoxy-1,4-benzoquinone + H2O (R08773, EC 1.14.13.-). Catalysed by 4-hydroxy-3-polyprenylbenzoate 5-hydroxylase / 2-methoxy-6-polyprenylphenol 4-hydroxylase: COQ6.
- 2-Polyprenyl-6-methoxy-1,4-benzoquinone <=> 2-Polyprenyl-3-methyl-6-methoxy-1,4-benzoquinone. 2-Polyprenyl-6-methoxy-1,4-benzoquinone + S-Adenosyl-L-methionine <=> 2-Polyprenyl-3-methyl-6-methoxy-1,4-benzoquinone + S-Adenosyl-L-homocysteine (R08774). Catalysed by 2-methoxy-6-polyprenyl-1,4-benzoquinol methylase: COQ5.
- 2-Polyprenyl-3-methyl-6-methoxy-1,4-benzoquinone <=> 2-Polyprenyl-3-methyl-5-hydroxy-6-methoxy-1,4-benzoquinone. 2-Polyprenyl-3-methyl-6-methoxy-1,4-benzoquinone + Reduced acceptor + Oxygen <=> 2-Polyprenyl-3-methyl-5-hydroxy-6-methoxy-1,4-benzoquinone + Acceptor + H2O (R08775, EC 1.14.13.-). Catalysed by 3-demethoxyubiquinol 3-hydroxylase: 117080010, COQ7.
- L-Homocysteine <=> L-Methionine. S-Methyl-L-methionine + L-Homocysteine <=> 2 L-Methionine (R11063, EC 2.1.1.10). Catalysed by homocysteine S-methyltransferase: BHMT2 (117066074).
- UDP-glucose <=> D-Glucose 1-phosphate. UDP-glucose + H2O <=> UMP + D-Glucose 1-phosphate (R00287, EC 3.6.1.9). Catalysed by ectonucleotide pyrophosphatase/phosphodiesterase family member 1/3: ENPP1, ENPP3.
- Sucrose <=> D-Glucose + D-Fructose. Sucrose + H2O <=> D-Fructose + D-Glucose (R00801, EC 3.2.1.10, 3.2.1.20, 3.2.1.48). Catalysed by sucrase-isomaltase: SI; maltase-glucoamylase: MGAM2, MGAM; lysosomal alpha-glucosidase: GAA (117066796); neutral alpha-glucosidase C: GANC (117070803).
- D-Glucose 1-phosphate <=> alpha-D-Glucose 1,6-bisphosphate. 3-Phospho-D-glyceroyl phosphate + D-Glucose 1-phosphate <=> 3-Phospho-D-glycerate + alpha-D-Glucose 1,6-bisphosphate (R01660, EC 2.7.1.106). Catalysed by glucose-1,6-bisphosphate synthase: PGM2L1 (117079782).
- alpha,alpha-Trehalose <=> D-Glucose. alpha,alpha-Trehalose + H2O <=> 2 D-Glucose (R00010, EC 3.2.1.28). Catalysed by alpha,alpha-trehalase: TREH (117081449).
- Cellobiose <=> D-Glucose. Cellobiose + H2O <=> 2 D-Glucose (R00306, EC 3.2.1.21). Catalysed by beta-glucosidase: 117085211.
- Cellodextrin <=> Cellobiose. Cellodextrin + (n-2) H2O <=> (n-2) D-Glucose + Cellobiose (R02887, EC 3.2.1.21). Catalysed by beta-glucosidase: 117085211.
- beta-D-Glucoside <=> D-Glucose. beta-D-Glucoside + H2O <=> D-Glucose + ROH (R03527, EC 3.2.1.21). Catalysed by beta-glucosidase: 117085211.
- UDP-glucuronate <=> D-Glucuronate. UDP-glucuronate + H2O <=> UDP + D-Glucuronate (R08615, EC 2.4.1.17). Catalysed by glucuronosyltransferase: 117085533, 117085536, UGT2A3, 117085538, 117085539, 117085540, 117094361, 117094362, 117095198, 117095199.
- D-Glucuronolactone <=> D-Glucarate. D-Glucuronolactone + NAD+ + 2 H2O <=> D-Glucarate + NADH + H+ (R02957, EC 1.2.1.3). Catalysed by aldehyde dehydrogenase (NAD+): ALDH3A2, ALDH2, ALDH16A1, ALDH1B1; aldehyde dehydrogenase family 9 member A1: ALDH9A1; aldehyde dehydrogenase family 7 member A1: ALDH7A1, 117083919.
- L-Arabitol <=> L-Arabinose. L-Arabitol + NAD+ <=> L-Arabinose + NADH + H+ (R01758, EC 1.1.1.21). Catalysed by aldehyde reductase: AKR1B1 (117072330), AKR1B10 (117072648).
- L-Arabitol <=> L-Arabinose. L-Arabitol + NADP+ <=> L-Arabinose + NADPH + H+ (R01759, EC 1.1.1.21). Catalysed by aldehyde reductase: AKR1B1, AKR1B10.
- (GlcNAc)3 (Man)3 (Asn)1 <=> (GlcNAc)3 (LFuc)1 (Man)3 (Asn)1. GDP-L-fucose + G00014 <=> GDP + G10770 (R09319, EC 2.4.1.68). Catalysed by glycoprotein 6-alpha-L-fucosyltransferase: FUT8.
- (Gal)1 (GlcNAc)3 (LFuc)1 (Man)3 (Asn)1 <=> (Gal)1 (GlcNAc)2 (LFuc)1 (Man)3 (Asn)1. G13057 + H2O <=> N-Acetyl-D-glucosamine + G13058 (R09323, EC 3.2.1.52). Catalysed by hexosaminidase: HEXD (117066384).
- Indole-3-acetaldehyde <=> Indole-3-acetate. Indole-3-acetaldehyde + NAD+ + H2O <=> Indole-3-acetate + NADH + H+ (R02678, EC 1.2.1.3). Catalysed by aldehyde dehydrogenase (NAD+): ALDH3A2, ALDH2, ALDH16A1, ALDH1B1; aldehyde dehydrogenase family 9 member A1: ALDH9A1; aldehyde dehydrogenase family 7 member A1: ALDH7A1, 117083919.
- L-Tryptophan <=> Indolepyruvate. L-Tryptophan + H2O + Oxygen <=> Indolepyruvate + Ammonia + Hydrogen peroxide (R00677, EC 1.4.3.2). Catalysed by L-amino-acid oxidase: IL4I1.
- 3,4-Dihydroxyphenylacetaldehyde <=> 3,4-Dihydroxyphenylacetate. 3,4-Dihydroxyphenylacetaldehyde + NAD+ + H2O <=> 3,4-Dihydroxyphenylacetate + NADH + H+ (R03300, EC 1.2.1.5). Catalysed by aldehyde dehydrogenase (NAD(P)+): ALDH3A1, ALDH3B2, ALDH3B1.
- 3,4-Dihydroxyphenylacetaldehyde <=> 3,4-Dihydroxyphenylacetate. 3,4-Dihydroxyphenylacetaldehyde + NADP+ + H2O <=> 3,4-Dihydroxyphenylacetate + NADPH + H+ (R03302, EC 1.2.1.5). Catalysed by aldehyde dehydrogenase (NAD(P)+): ALDH3A1, ALDH3B2, ALDH3B1.
- L-Formylkynurenine <=> Formylanthranilate. L-Formylkynurenine + H2O <=> Formylanthranilate + L-Alanine (R03936, EC 3.7.1.3). Catalysed by kynureninase: KYNU.
- Formylanthranilate <=> Anthranilate. Formylanthranilate + H2O <=> Formate + Anthranilate (R00988, EC 3.5.1.9). Catalysed by arylformamidase: AFMID.
- Anthranilate <=> L-Kynurenine. L-Kynurenine + H2O <=> Anthranilate + L-Alanine (R00987, EC 3.7.1.3). Catalysed by kynureninase: KYNU.
- L-Kynurenine <=> 4-(2-Aminophenyl)-2,4-dioxobutanoate. L-Kynurenine + 2-Oxoglutarate <=> 4-(2-Aminophenyl)-2,4-dioxobutanoate + L-Glutamate (R01956, EC 2.6.1.7). Catalysed by kynurenine---oxoglutarate transaminase / cysteine-S-conjugate beta-lyase / glutamine---phenylpyruvate transaminase: KYAT1, KYAT3; kynurenine/2-aminoadipate aminotransferase: AADAT.
- 3-Hydroxyanthranilate <=> Cinnavalininate. 2 3-Hydroxyanthranilate + 4 Oxygen <=> Cinnavalininate + 2 Superoxide + 2 Hydrogen peroxide + 2 H+ (R02670, EC 1.11.1.6). Catalysed by catalase: CAT.
- Nicotinate D-ribonucleotide <=> Nicotinate. Nicotinate D-ribonucleotide + Diphosphate + ADP + Orthophosphate <=> Nicotinate + 5-Phospho-alpha-D-ribose 1-diphosphate + ATP + H2O + H+ (R01724, EC 6.3.4.21). Catalysed by nicotinate phosphoribosyltransferase: NAPRT (117078836).
- Nicotinamide <=> 1-Methylnicotinamide. S-Adenosyl-L-methionine + Nicotinamide + H+ <=> S-Adenosyl-L-homocysteine + 1-Methylnicotinamide (R01269, EC 2.1.1.1). Catalysed by nicotinamide N-methyltransferase: NNMT (117080113).
- 1-Methylnicotinamide <=> N1-Methyl-4-pyridone-5-carboxamide. 1-Methylnicotinamide + Oxygen + H2O <=> N1-Methyl-4-pyridone-5-carboxamide + Hydrogen peroxide + H+ (R04085, EC 1.2.3.1). Catalysed by aldehyde oxidase: 117095234, 117095238, 117095242.
- 1-Methylnicotinamide <=> N1-Methyl-2-pyridone-5-carboxamide. 1-Methylnicotinamide + Oxygen + H2O <=> N1-Methyl-2-pyridone-5-carboxamide + Hydrogen peroxide + H+ (R08408, EC 1.2.3.1). Catalysed by aldehyde oxidase: 117095234, 117095238, 117095242.
- Nicotinate D-ribonucleotide <=> Deamino-NAD+. Deamino-NAD+ + H2O <=> AMP + Nicotinate D-ribonucleotide (R03004, EC 3.6.1.22, 3.6.1.9). Catalysed by ectonucleotide pyrophosphatase/phosphodiesterase family member 1/3: ENPP1, ENPP3; NAD+ diphosphatase: NUDT12 (117064851), NUDT13 (117082691).
- Nicotinate D-ribonucleotide <=> Nicotinate D-ribonucleoside. Nicotinate D-ribonucleotide + H2O <=> Nicotinate D-ribonucleoside + Orthophosphate (R03346, EC 3.1.3.5). Catalysed by 5'-nucleotidase: NT5C1B, NT5C, NT5C2, NT5M, NT5C1A; 5'-nucleotidase: NT5E.
- Nicotinate D-ribonucleoside <=> Nicotinate. Nicotinate D-ribonucleoside + Orthophosphate <=> Nicotinate + alpha-D-Ribose 1-phosphate + H+ (R02295, EC 2.4.2.1). Catalysed by purine-nucleoside phosphorylase: PNP, 117072783.
- Nicotinate D-ribonucleotide <=> Nicotinate D-ribonucleoside. Nicotinate D-ribonucleotide + ADP <=> Nicotinate D-ribonucleoside + ATP (R03347, EC 2.7.1.173). Catalysed by nicotinamide/nicotinate riboside kinase: NMRK2 (117075564), NMRK1 (117098453).
- NAD+ <=> Nicotinamide. NAD+ + H2O <=> Nicotinamide + ADP-ribose (R00102, EC 3.2.2.6). Catalysed by ADP-ribosyl cyclase 1: CD38 (117085174); ADP-ribosyl cyclase 2: BST1 (117085172); NAD(+) hydrolase SARM1: SARM1 (117067613).
- NAD+ <=> NADP+. ATP + NAD+ <=> ADP + NADP+ (R00104, EC 2.7.1.23). Catalysed by NAD+ kinase: NADK2 (117065025), NADK (117093439).
- NAD+ <=> Nicotinamide. NAD+ + Histone N6-acetyl-L-lysine + H2O <=> Nicotinamide + Histone-L-lysine + O-Acetyl-ADP-ribose + H+ (R10633, EC 2.3.1.286). Catalysed by NAD-dependent protein deacetylase sirtuin 1: SIRT1 (117082466); NAD-dependent protein deacetylase sirtuin 2: SIRT2 (117092493); NAD-dependent protein deacetylase sirtuin 3: SIRT3 (117081578); NAD-dependent protein deacetylase/lipoamidase sirtuin 4: SIRT4 (117089304); NAD-dependent protein deacetylase sirtuin 5: SIRT5 (117086741); NAD-dependent protein deacetylase sirtuin 6: SIRT6 (117074905); NAD-dependent protein deacetylase sirtuin 7: SIRT7 (117066349).
- NAD+ <=> Nicotinamide. NAD+ + Protein N6-acetyl-L-lysine + H2O <=> Nicotinamide + Protein lysine + O-Acetyl-ADP-ribose + H+ (R10634, EC 2.3.1.286). Catalysed by NAD-dependent protein deacetylase sirtuin 1: SIRT1; NAD-dependent protein deacetylase sirtuin 2: SIRT2; NAD-dependent protein deacetylase sirtuin 3: SIRT3; NAD-dependent protein deacetylase/lipoamidase sirtuin 4: SIRT4; NAD-dependent protein deacetylase sirtuin 5: SIRT5; NAD-dependent protein deacetylase sirtuin 6: SIRT6; NAD-dependent protein deacetylase sirtuin 7: SIRT7.
- NAD+ <=> NADP+. NADPH + NAD+ + H+ <=> NADP+ + NADH + H+ (R13176, EC 7.1.1.1). Catalysed by proton-translocating NAD(P)+ transhydrogenase: NNT (117065088).
- dGDP <=> dGTP. dGTP + Pyruvate <=> dGDP + Phosphoenolpyruvate (R01858, EC 2.7.1.40). Catalysed by pyruvate kinase: PKM; pyruvate kinase isozymes R/L: PKLR.
- dGDP <=> dGMP. ATP + dGMP <=> ADP + dGDP (R02090, EC 2.7.4.8). Catalysed by guanylate kinase: GUK1.
- dCDP <=> dCMP. ATP + dCMP <=> ADP + dCDP (R01665, EC 2.7.4.14). Catalysed by UMP-CMP kinase: CMPK1; UMP-CMP kinase 2, mitochondrial: CMPK2.
- dCDP <=> dCMP. dCDP + H2O <=> dCMP + Orthophosphate (R01667, EC 3.6.1.12). Catalysed by dCTP diphosphatase: DCTPP1.
- Links Enzyme N6-(lipoyl)lysine + 4-Methyl-2-oxopentanoate and [Dihydrolipoyllysine-residue (2-methylpropanoyl)transferase] S-(3-methylbutanoyl)dihydrolipoyllysine. 4-Methyl-2-oxopentanoate + Enzyme N6-(lipoyl)lysine <=> [Dihydrolipoyllysine-residue (2-methylpropanoyl)transferase] S-(3-methylbutanoyl)dihydrolipoyllysine + CO2 (R01702, EC 1.2.4.4). Catalysed by 2-oxoisovalerate dehydrogenase E1 component subunit alpha: BCKDHA; 2-oxoisovalerate dehydrogenase E1 component subunit beta: BCKDHB.
- L-Arginine <=> N(omega)-Hydroxyarginine. L-Arginine + Oxygen + NADPH + H+ <=> N(omega)-Hydroxyarginine + NADP+ + H2O (R00558, EC 1.14.13.39). Catalysed by nitric-oxide synthase, brain: NOS1 (117089332); nitric-oxide synthase, inducible: NOS2 (117067605); nitric-oxide synthase, endothelial: NOS3 (117072600).
- N(omega)-Hydroxyarginine <=> Nitric oxide. NADPH + 2 N(omega)-Hydroxyarginine + 2 Oxygen + H+ <=> NADP+ + 2 Nitric oxide + 2 L-Citrulline + 2 H2O (R00111, EC 1.14.13.39). Catalysed by nitric-oxide synthase, brain: NOS1; nitric-oxide synthase, inducible: NOS2; nitric-oxide synthase, endothelial: NOS3.
- 4-Guanidinobutanoate <=> 4-Aminobutanoate. L-Arginine + 4-Aminobutanoate <=> L-Ornithine + 4-Guanidinobutanoate (R01989, EC 2.1.4.1). Catalysed by glycine amidinotransferase: GATM.
- 4-Aminobutanoate <=> Homocarnosine. ATP + L-Histidine + 4-Aminobutanoate <=> ADP + Orthophosphate + Homocarnosine (R01991, EC 6.3.2.11). Catalysed by carnosine synthase: CARNS1.
- 4-Aminobutanoate <=> Homocarnosine. Homocarnosine + H2O <=> 4-Aminobutanoate + L-Histidine (R01992, EC 3.4.13.18, 3.4.13.20). Catalysed by beta-Ala-His dipeptidase: CNDP1; cytosolic nonspecific dipeptidase: CNDP2.
- 4-Guanidinobutanoate <=> 4-Aminobutanoate. 4-Guanidinobutanoate + H2O <=> 4-Aminobutanoate + Urea (R01990, EC 3.5.3.7). Catalysed by taurocyamine/4-guanidinobutanoate/3-guanidinopropanoate hydrolase: AGMAT (117093251).
- D-Arginine <=> 5-Guanidino-2-oxopentanoate. D-Arginine + H2O + Oxygen <=> 5-Guanidino-2-oxopentanoate + Ammonia + Hydrogen peroxide (R02923, EC 1.4.3.3). Catalysed by D-amino-acid oxidase: DAO.
- L-Citrulline <=> L-Arginine. 2 L-Arginine + 4 Oxygen + 3 NADPH + 3 H+ <=> 2 Nitric oxide + 2 L-Citrulline + 3 NADP+ + 4 H2O (R00557, EC 1.14.13.39). Catalysed by nitric-oxide synthase, brain: NOS1; nitric-oxide synthase, inducible: NOS2; nitric-oxide synthase, endothelial: NOS3.
- Pyridoxal phosphate <=> Pyridoxamine phosphate. Pyridoxamine phosphate + H2O + Oxygen <=> Pyridoxal phosphate + Ammonia + Hydrogen peroxide (R00277, EC 1.4.3.5). Catalysed by pyridoxamine 5'-phosphate oxidase: PNPO.
- Pyridoxamine phosphate <=> Pyridoxamine. ATP + Pyridoxamine <=> ADP + Pyridoxamine phosphate (R02493, EC 2.7.1.35). Catalysed by pyridoxine kinase: PDXK.
- Pyridoxamine phosphate <=> Pyridoxamine. Pyridoxamine + Orthophosphate <=> Pyridoxamine phosphate + H2O (R02494, EC 3.1.3.74). Catalysed by pyridoxal phosphatase: PDXP; pyridoxal phosphate phosphatase PHOSPHO2: PHOSPHO2.
- D-Gluconic acid <=> D-Glucono-1,5-lactone. D-Glucono-1,5-lactone + H2O <=> D-Gluconic acid (R01519, EC 3.1.1.17). Catalysed by gluconolactonase: RGN.
- D-Gluconic acid <=> 6-Phospho-D-gluconate. ATP + D-Gluconic acid <=> ADP + 6-Phospho-D-gluconate (R01737, EC 2.7.1.12). Catalysed by gluconokinase: IDNK (117098420).
- Tryptamine <=> Indole-3-acetaldehyde. Tryptamine + H2O + Oxygen <=> Indole-3-acetaldehyde + Ammonia + Hydrogen peroxide (R02173, EC 1.4.3.22, 1.4.3.4). Catalysed by monoamine oxidase: MAOA, MAOB; diamine oxidase: AOC1 (117072053).
- Pregnenolone <=> 3beta-Hydroxypregn-5-en-20-one sulfate. Pregnenolone + Sulfate <=> 3beta-Hydroxypregn-5-en-20-one sulfate + H2O (R08942, EC 3.1.6.2). Catalysed by steryl-sulfatase: STS.
- Pregnenolone <=> 3beta-Hydroxypregn-5-en-20-one sulfate. Pregnenolone + 3'-Phosphoadenylyl sulfate <=> 3beta-Hydroxypregn-5-en-20-one sulfate + Adenosine 3',5'-bisphosphate (R08978, EC 2.8.2.2). Catalysed by alcohol sulfotransferase: SULT2B1.
- 17alpha-Hydroxyprogesterone <=> Androstenedione. 17alpha-Hydroxyprogesterone + [Reduced NADPH---hemoprotein reductase] + Oxygen <=> Androstenedione + Acetate + [Oxidized NADPH---hemoprotein reductase] + H2O (R08518, EC 1.14.14.32). Catalysed by steroid 17alpha-monooxygenase / 17alpha-hydroxyprogesterone deacetylase: 117067514.
- Androstenedione <=> 11beta-Hydroxyandrost-4-ene-3,17-dione. 2 Reduced adrenal ferredoxin + Androstenedione + Oxygen + 2 H+ <=> 11beta-Hydroxyandrost-4-ene-3,17-dione + 2 Oxidized adrenal ferredoxin + H2O (R02725, EC 1.14.15.4). Catalysed by steroid 11beta-monooxygenase: 117079172, 117079174; steroid 11beta-monooxygenase / corticosterone 18-monooxygenase: 117078861.
- 11beta-Hydroxyandrost-4-ene-3,17-dione <=> Adrenosterone. 11beta-Hydroxyandrost-4-ene-3,17-dione + NADP+ <=> Adrenosterone + NADPH + H+ (R04758, EC 1.1.1.146). Catalysed by corticosteroid 11-beta-dehydrogenase isozyme 1: HSD11B1, HSD11B1L.
- Androstenedione <=> 5alpha-Androstane-3,17-dione. 5alpha-Androstane-3,17-dione + NADP+ <=> Androstenedione + NADPH + H+ (R10242, EC 1.3.1.22). Catalysed by 3-oxo-5-alpha-steroid 4-dehydrogenase 1: SRD5A1; 3-oxo-5-alpha-steroid 4-dehydrogenase 2: SRD5A2; 3-oxo-5-alpha-steroid 4-dehydrogenase 3 / polyprenol reductase: SRD5A3.
